IMP synthesis in an organism or community that the file does not name
Subsystem of Model Exported from COBRA Toolbox (emilpaulitz/PCM), a genome-scale metabolic model of an organism or community that the file does not name. It holds 7 reactions and 6 genes.

1. AICAR transformylase (AICARTf_h), EC 2.1.2.3
   10-Formyltetrahydrofolate + 5-amino-1-(5-phospho-D-ribosyl)imidazole-4-carboxamide + 11.551 prot_G00438 → 5,6,7,8-Tetrahydrofolate + 5-Formamidoimidazole-4-carboxamide ribotide  (chloroplast)
   Genes: ATBur_0_2G33890

2. PRAM_GAR lygase (PRAGL_h), EC 6.3.4.13
   Adenosine 5-triphosphate + Glycine + 5-phospho-beta-D-ribosylaminium + 1.86004 prot_G00290 → Adenosine 5-diphosphate + Orthophosphate + H+, proton + 5-phosphoribosylglycineamide  (chloroplast)
   Genes: ATBur_0_1G18650

3. MTHF_nfgar formyltransferase (MTHFT_h), EC 2.1.2.2
   10-Formyltetrahydrofolate + 5-phosphoribosylglycineamide + 0.186917 prot_G00250 → H+, proton + 5,6,7,8-Tetrahydrofolate + 5-phosphoribosyl-formylglycinamide  (chloroplast)
   Genes: ATBur_0_1G37750

4. FGAM_L-glutamate amido-ligase (FGAMAL_h), EC 6.3.5.3
   H2O, water + Adenosine 5-triphosphate + Glutamine + 5-phosphoribosyl-formylglycinamide + 713.739 prot_G00301 → Adenosine 5-diphosphate + Orthophosphate + Glutamate + H+, proton + 5-phosphoribosyl-N-formyl glycineamidine  (chloroplast)
   Genes: ATBur_0_1G66410

5. 2-Formamido-5-phospo-ribosyl acetamide cyclo-ligase (FPAL_h), EC 6.3.3.1
   Adenosine 5-triphosphate + 5-phosphoribosyl-N-formyl glycineamidine + 2.395 prot_G00881 → Adenosine 5-diphosphate + Orthophosphate + H+, proton + 5-Aminoimidazole ribonucleotide  (chloroplast)
   Genes: ATBur_0_3G50240

6. PIMCAR carboxy-lyase (PIMCARCL_h), EC 4.1.1.21
   5-Aminoimidazole ribonucleotide + CO2, carbon dioxide + 0.209747 prot_G00463 → H+, proton + 5-amino-1-(5-phosphonato-D-ribosyl)imidazolium-4-carboxylate  (chloroplast)
   Genes: ATBur_0_2G36410

7. SAICAR synthetase (SAICARS_h), EC 6.3.2.6
   Adenosine 5-triphosphate + Aspartate + 5-amino-1-(5-phosphonato-D-ribosyl)imidazolium-4-carboxylate + 0.44804 prot_standard → Adenosine 5-diphosphate + Orthophosphate + 2 H+, proton + (2S)-2-[5-amino-1-(5-O-phosphonato-beta-D-ribosyl)imidazole-4-carboxamido]succinate  (chloroplast)